Vitamin B2 metabolism in Aeromonas veronii AER397
Subsystem of AGORA2 Aeromonas veronii AER397, a genome-scale metabolic model of Aeromonas veronii AER397, version 2.01. It holds 12 reactions and 20 genes.

reaction | equation | compartment | EC | gene rule | PMID
DB4PS: 3,4-Dihydroxy-2-butanone-4-phosphate synthase | D-ribulose 5-phosphate(2-) -> 3,4-dihydroxy-2-butanone 4-phosphate + Formate + H+ | cytosol | 4.1.99.12 | 1073384.3."2384_6.peg or 1073384.3.515_6".peg | -
RBFSa: riboflavin synthase | 4-(1-D-Ribitylamino)-5-aminouracil + 3,4-dihydroxy-2-butanone 4-phosphate -> 6,7-Dimethyl-8-(1-D-ribityl)lumazine + 2 H2O + phosphate | cytosol | 2.5.1.9 | 1073384.3.516_8.peg | -
RBFSb: riboflavin synthase | 2 6,7-Dimethyl-8-(1-D-ribityl)lumazine -> 4-(1-D-Ribitylamino)-5-aminouracil + Riboflavin | cytosol | 2.5.1.9 | 1073384.3."1920_10.peg or 1073384.3.514_10".peg | -
RBFK: Riboflavin Kinase | ATP + Riboflavin -> ADP + FMN + H+ | cytosol | 2.7.1.26 | 1073384.3.251_17_19.peg | -
FMNAT: FMN Adenylyltransferase | ATP + FMN + H+ -> FAD + Diphosphate | cytosol | 2.7.7.2 | 1073384.3.251_17_19.peg | -
DHPPDA2: diaminohydroxyphosphoribosylaminopryrimidine deaminase (25drapp) | 2,5-Diamino-6-(ribosylamino)-4-(3H)-pyrimidinone 5-phosphate + H2O + H+ -> 5-Amino-6-(5-phosphoribosylamino)uracil + Ammonium | cytosol | 3.5.4.26 | 1073384.3.513_2_5.peg | -
APRAUR: 5-amino-6-(5-phosphoribosylamino)uracil reductase | 5-Amino-6-(5-phosphoribosylamino)uracil + H+ + NADPH -> 5-Amino-6-(5-phosphoribitylamino)uracil + NADP+ | cytosol | 1.1.1.193 | 1073384.3.513_2_5.peg | -
FERO: Ferroxidase | 4 Fe2+ + 4 H+ + O2 -> 4 Fe3+ + 2 H2O | cytosol | 1.16.3.1 | HMPREF1169_RS15140 or HMPREF1169_RS12635 | -
GTPCII: GTP cyclohydrolase II | GTP + 3 H2O -> 2,5-Diamino-6-hydroxy-4-(5-phosphoribosylamino)-pyrimidine + Formate + 2 H+ + Diphosphate | cytosol | 3.5.4.25 | 1073384.3."1368.peg or 1073384.3.515_6".peg | -
DHPPDA: diaminohydroxyphosphoribosylaminopyrimidine deaminase | 2,5-Diamino-6-hydroxy-4-(5-phosphoribosylamino)-pyrimidine + H2O + H+ -> 5-Amino-6-(5-phosphoribosylamino)uracil + Ammonium | cytosol | 3.5.4.26 | (HMPREF1169_RS02605 and HMPREF1169_RS02605) or (HMPREF1169_RS09385 or WP_005336781.1) | -
GTPDPK: GTP diphosphokinase | ATP + GTP -> AMP + Guanosine 3-diphosphate 5-triphosphate + H+ | cytosol | 2.7.6.5 | HMPREF1169_RS15115 or HMPREF1169_RS18420 or relA [WP_005335588.1] | -
NTD5_a: 5-Nucleotidase (dTMP) | H2O + NMN -> phosphate + N-Ribosylnicotinamide | cytosol | 3.1.3.35, 3.1.3.5, 3.1.3.89 | (HMPREF1169_RS02695 or HMPREF1169_RS09780 or HMPREF1169_RS13515) or HMPREF1169_RS00385 | -

Genes: 1073384.3.513_2_5.peg, 1073384.3."2384_6.peg, 1073384.3.515_6".peg, HMPREF1169_RS02605, HMPREF1169_RS09385, WP_005336781.1, HMPREF1169_RS15140, HMPREF1169_RS12635, 1073384.3.251_17_19.peg, 1073384.3."1368.peg, HMPREF1169_RS15115, HMPREF1169_RS18420, relA, HMPREF1169_RS02695, HMPREF1169_RS09780, HMPREF1169_RS13515, HMPREF1169_RS00385, 1073384.3.516_8.peg, 1073384.3."1920_10.peg, 1073384.3.514_10".peg